Drug metabolism - other enzymes in Mycolicibacterium mucogenicum DSM 44124
Subsystem of 1226753.6 (emmamglass/ProbioticsAndWomensHealth), a genome-scale metabolic model of Mycolicibacterium mucogenicum DSM 44124. It holds 11 reactions and 13 genes.
The model file names no subsystems; reactions are grouped by the subsystem or pathway that their identifiers have in BiGG, VMH, KEGG or MetaCyc, so a group may be only a fragment of its pathway.
Gene identifiers with a prefix, such as brr:C1N80_08300, appear to be sequence matches in KEGG and can belong to other species.

1. ATP:5-fluorouridine 5'-phosphotransferase (rxn11760_c), EC 2.7.1.48
   5-Fluorouridine + ATP <=> 5-Fluorouridine monophosphate + ADP + H+  (cytosol)
   Genes: brr:C1N80_08300 or ams:AMIS_28770

2. 5'-deoxy-5-fluorocytidine aminohydrolase (rxn11749_c), EC 3.5.4.5
   5'-Deoxy-5-fluorocytidine + H2O + H+ <=> Doxifluridine + NH3  (cytosol)
   Genes: mgo:AFA91_30590 or dau:Daud_2046

3. 6-Methylthiopurine 5'-Monophosphate Ribonucleotide:Diphosphate Phospho-D-Ribosyltransferase (rxn11766_c), EC 2.4.2.8
   6-Methylmercaptopurine + PRPP <=> 6-Methylthioinosine-5'-monophosphate + PPi + H+  (cytosol)
   Genes: mvq:MYVA_5268

4. 6-Thioinosine 5'-Monophosphate:Diphosphate Phospho-D-Ribosyltransferase (rxn11765_c), EC 2.4.2.8
   Mercaptopurine + PRPP <=> 6-Thioinosine 5'-monophosphate + PPi + H+  (cytosol)
   Genes: mvq:MYVA_5268

5. 6-thioinosine 5'-monophosphate:NAD+ oxidoreductase (rxn11768_c), EC 1.1.1.205
   6-Thioinosine 5'-monophosphate + H2O + NAD <=> 6-Thioxanthine 5'-monophosphate + NADH + H+  (cytosol)
   Genes: cau:Caur_0616 or myn:MyAD_15500 or msg:MSMEI_1564 or msm:MSMEG_1602 or kau:B6264_22930

6. 6-Thioxanthine 5'-Monophosphate:L-Glutamine Amido-Ligase (Amp-Forming) (rxn11772_c), EC 6.3.5.2
   H2O + ATP + L-Glutamine + 6-Thioxanthine 5'-monophosphate <=> 6-Thioguanosine monophosphate + PPi + AMP + L-Glutamate + 3 H+  (cytosol)
   Genes: mdx:BTO20_27315

7. 6-Thioguanosine Monophosphate:Diphosphate Phospho-D-Ribosyltransferase (rxn11773_c), EC 2.4.2.8
   Thioguanine + PRPP <=> PPi + H+ + 6-Thioguanosine monophosphate  (cytosol)
   Genes: mvq:MYVA_5268

8. acetyl-CoA:acetylhydrazine N-acetyltransferase (rxn11778_c), EC 2.3.1.5
   Acetylhydrazine + Acetyl-CoA => Diacetylhydrazine + CoA  (cytosol)
   Genes: gom:D7316_01282

9. acetyl-CoA: isoniazid N-acetyltransferase (rxn11776_c), EC 2.3.1.5
   Isoniazid + Acetyl-CoA => N-Acetylisoniazid + CoA  (cytosol)
   Genes: gom:D7316_01282

10. 5'-deoxy-5-fluorouridine:phosphate deoxy-alpha-D-ribosyltransferase (rxn11750_c), EC 2.4.2.4
   5-FU + 5-Deoxyribose-1-phosphate => Phosphate + Doxifluridine  (cytosol)
   Genes: mdx:BTO20_26925

11. 5-fluorodeoxyuridine:phosphate deoxy-alpha-D-ribosyltransferase (rxn11758_c), EC 2.4.2.4
   deoxyribose-1-phosphate + 5-FU => Floxuridine + Phosphate  (cytosol)
   Genes: mdx:BTO20_26925

Genes: brr:C1N80_08300, ams:AMIS_28770, mgo:AFA91_30590, dau:Daud_2046, cau:Caur_0616, myn:MyAD_15500, msg:MSMEI_1564, msm:MSMEG_1602, kau:B6264_22930, mdx:BTO20_27315, mvq:MYVA_5268, gom:D7316_01282, mdx:BTO20_26925